# Carbon fixation pathways in prokaryotes - Thermoanaerobacter sp. RKWS2
KEGG pathway thez00720
Organism: Thermoanaerobacter sp. RKWS2 (Prokaryotes > Bacteria > Clostridia > Thermoanaerobacter)
The steps and any description are KEGG's general ones. This genome's genes are matched to them by orthology.
Only part of this genome's gene assignments is listed here.
Class: Metabolism > Energy metabolism

Reactions:
* (S)-Methylmalonyl-CoA => (R)-Methylmalonyl-CoA. (R)-Methylmalonyl-CoA <=> (S)-Methylmalonyl-CoA (R02765, EC 5.1.99.1). Catalysed by methylmalonyl-CoA/ethylmalonyl-CoA epimerase: mce (OEI98_002547).
* Fumarate <=> (S)-Malate. (S)-Malate <=> Fumarate + H2O (R01082, EC 4.2.1.2). Catalysed by fumarate hydratase subunit beta: OEI98_000093.
* Acetoacetyl-CoA => Acetyl-CoA. 2 Acetyl-CoA <=> CoA + Acetoacetyl-CoA (R00238, EC 2.3.1.9). Catalysed by acetyl-CoA C-acetyltransferase: OEI98_000615.
* Acetyl-CoA => Pyruvate. 2 Reduced ferredoxin + Acetyl-CoA + CO2 + 2 H+ <=> 2 Oxidized ferredoxin + Pyruvate + CoA (R01196, EC 1.2.7.1). Catalysed by pyruvate-ferredoxin/flavodoxin oxidoreductase: nifJ (OEI98_000490), nifJ (OEI98_002569).
* Acetyl-CoA => Pyruvate. Pyruvate + CoA + Oxidized flavodoxin <=> Acetyl-CoA + CO2 + Reduced flavodoxin (R10866, EC 1.2.8.1). Catalysed by pyruvate-ferredoxin/flavodoxin oxidoreductase: nifJ.
* Pyruvate => Phosphoenolpyruvate. ATP + Pyruvate + Orthophosphate <=> AMP + Phosphoenolpyruvate + Diphosphate (R00206, EC 2.7.9.1). Catalysed by pyruvate, orthophosphate dikinase: ppdK (OEI98_001074).
* Formate + Tetrahydrofolate => 10-Formyltetrahydrofolate. Tetrahydrofolate + Formate + ATP <=> ADP + Orthophosphate + 10-Formyltetrahydrofolate (R00943, EC 6.3.4.3). Catalysed by formate--tetrahydrofolate ligase: OEI98_002553.
* Acetyl-CoA <=> Acetyl phosphate. Acetyl-CoA + Orthophosphate <=> CoA + Acetyl phosphate (R00230, EC 2.3.1.8). Catalysed by phosphate acetyltransferase: pta (OEI98_001684).

Modules complete in this genome:
* Phosphate acetyltransferase-acetate kinase pathway, acetyl-CoA => acetate (M00579)
